# Cardiolipin Biosynthesis CL(13:0/i-13:0/i-13:0/i-14:0) (SMP0197231)

Organism: Homo sapiens
Category: Metabolite Pathway / Metabolic

## Summary
Cardiolipin (CL) is an important component of the inner mitochondrial membrane where it constitutes about 20% of the total lipid composition. It is essential for the optimal function of numerous enzymes that are involved in mitochondrial energy metabolism (Wikipedia). Cardiolipin biosynthesis occurs mainly in the mitochondria, but there also exists an alternative synthesis route for CDP-diacylglycerol that takes place in the endoplasmic reticulum. This second route may supplement this pathway. All membrane-localized enzymes are coloured dark green in the image. First, dihydroxyacetone phosphate (or glycerone phosphate) from glycolysis is used by the cytosolic enzyme glycerol-3-phosphate dehydrogenase [NAD(+)] to synthesize sn-glycerol 3-phosphate. Second, the mitochondrial outer membrane enzyme glycerol-3-phosphate acyltransferase esterifies an acyl-group to the sn-1 position of sn-glycerol 3-phosphate to form 1-acyl-sn-glycerol 3-phosphate (lysophosphatidic acid or LPA). Third, the enzyme 1-acyl-sn-glycerol-3-phosphate acyltransferase converts LPA into phosphatidic acid (PA or 1,2-diacyl-sn-glycerol 3-phosphate) by esterifying an acyl-group to the sn-2 position of the glycerol backbone. PA is then transferred to the inner mitochondrial membrane to continue cardiolipin synthesis. Fourth, magnesium-dependent phosphatidate cytidylyltransferase catalyzes the conversion of PA into CDP-diacylglycerol. Fifth, CDP-diacylglycerol--glycerol-3-phosphate 3-phosphatidyltransferase synthesizes phosphatidylglycerophosphate (PGP). Sixth, phosphatidylglycerophosphatase and protein-tyrosine phosphatase dephosphorylates PGP to form phosphatidylglycerol (PG). Last, cardiolipin synthase catalyzes the synthesis of cardiolipin by transferring a phosphatidyl group from a second CDP-diacylglycerol to PG. It requires a divalent metal cation cofactor.

## Reactions among these elements
1. Dihydroxyacetone phosphate + NADH => Glycerol 3-phosphate + NAD; catalyst: Glycerol-3-phosphate dehydrogenase [NAD(+)], cytoplasmic (GPD1)

## Proteins
Glycerol-3-phosphate dehydrogenase [NAD(+)], cytoplasmic (GPD1, P21695); 1-Acyl-sn-glycerol-3-phosphate acyltransferase epsilon (AGPAT5, Q9NUQ2); Phosphatidate cytidylyltransferase 2 (CDS2, O95674); CDP-diacylglycerol--glycerol-3-phosphate 3-phosphatidyltransferase, mitochondrial (PGS1, Q32NB8); Phosphatidylglycerophosphatase and protein-tyrosine phosphatase 1 (PTPMT1, Q8WUK0); Cardiolipin synthase (CRLS1, Q9UJA2); Glycerol-3-phosphate acyltransferase

## Genes in the diagram
GPAM

## Metabolites
CDP-DG(i-13:0/i-14:0); Coenzyme A; Cytidine monophosphate; Cytidine triphosphate; Dihydroxyacetone phosphate; Glycerol 3-phosphate; Hydrogen Ion; Isotridecanoyl-CoA; NAD; NADH; PG(16:0/16:0); Phosphate; Pyrophosphate; Tridecanoyl-CoA; Water

## References
PMID 16678169, PMID 21173190, PMID 22409430, PMID 16460752, PMID 24549054, PMID 7772607, PMID 14702039, PMID 17974005